Oribacterium_sp._P6A1_[OrispP6A1_FD]-draft (thh32/MiMiC2): L-threonine degradation III (to methylglyoxal)
Organism: Oribacterium sp. P6A1
9 reactions and 1 gene.

1. Tyramine:oxygen oxidoreductase(deaminating)(flavin-containing), EC 1.4.3.21
   H2O + O2 + Tyramine → NH3 + H2O2 + 4-Hydroxyphenylacetaldehyde  (cytosol)
   Genes: scaffold00013_44990_46165

2. Aminoacetone:oxygen oxidoreductase(deaminating)(flavin-containing), EC 1.4.3.21
   H2O + O2 + Aminoacetone → NH3 + H2O2 + 2-Oxopropanal  (cytosol)
   Genes: scaffold00013_44990_46165

3. Phenethylamine:oxygen oxidoreductase (deaminating), EC 1.4.3.21
   H2O + O2 + Phenethylamine → NH3 + H2O2 + alpha-Tolualdehyde  (cytosol)
   Genes: scaffold00013_44990_46165

4. primary-amine oxidase, EC 1.4.3.21
   H2O + O2 + 1,3-Propanediamine → NH3 + H2O2 + 3-Aminopropanal  (cytosol)
   Genes: scaffold00013_44990_46165

5. primary-amine oxidase, EC 1.4.3.21
   O2 + N-Methylputrescine → NH3 + H2O2 + 1-Methylpyrrolinium  (cytosol)
   Genes: scaffold00013_44990_46165

6. 4-(2-Aminoethyl)-1,2-benzenediol:oxygen oxidoreductase(deaminating)(flavin-containing), EC 1.4.3.21
   H2O + O2 + Dopamine → NH3 + H2O2 + Protocatechuatealdehyde  (cytosol)
   Genes: scaffold00013_44990_46165

7. rxn03639, EC 1.4.3.21
   H2O + O2 + N-Methylputrescine → NH3 + H2O2 + 4-Methylaminobutanal  (cytosol)
   Genes: scaffold00013_44990_46165

8. methylamine:oxygen oxidoreductase (deaminating) (copper-containing), EC 1.4.3.21
   H2O + O2 + Methanamine → NH3 + H2O2 + Formaldehyde  (cytosol)
   Genes: scaffold00013_44990_46165

9. primary-amine oxidase, EC 1.4.3.21
   H2O + O2 + Cadaverine → NH3 + H2O2 + 5-Aminopentanal  (cytosol)
   Genes: scaffold00013_44990_46165